MGYG000313469.gff (ParkinsonLab/ChickenGIT_modeling): GDP-glucose biosynthesis
Organism: an organism or community that the file does not name
5 reactions and 2 genes.

1. alpha-D-Glucose 1-phosphate 1,6-phosphomutase (rxn00704_c0), EC 5.4.2.2, 2.7.5.1
   Glucose-1-phosphate ⇌ D-glucose-6-phosphate  (cytosol)
   Genes: MGYG000313469_3_18709_17156

2. D-Ribose 1,5-phosphomutase (rxn00778_c0), EC 5.4.2.7, 2.7.5.6
   Ribose 1-phosphate ⇌ ribose-5-phosphate  (cytosol)
   Genes: MGYG000313469_3_18709_17156 or MGYG000313469_51_6420_7592

3. alpha-D-Hexose 1-phosphate 1,6-phosphomutase (rxn02379_c0), EC 5.4.2.2, 2.7.5.1
   alpha-D-Hexose 1-phosphate ⇌ alpha-D-Hexose 6-phosphate  (cytosol)
   Genes: MGYG000313469_3_18709_17156

4. alpha-D-glucose 1,6-phosphomutase (rxn12204_c0), EC 5.4.2.2, 2.7.5.1
   Glucose-1-phosphate ⇌ beta-D-Glucose 6-phosphate  (cytosol)
   Genes: MGYG000313469_3_18709_17156

5. D-Ribose 1,5-phosphomutase (rxn15115_c0), EC 5.4.2.7, 2.7.5.6
   Ribose 1-phosphate ⇌ alpha-D-Ribose 5-phosphate  (cytosol)
   Genes: MGYG000313469_3_18709_17156 or MGYG000313469_51_6420_7592